AGORA2 Kingella denitrificans isolate GC77: Reactions with no subsystem
Organism: Kingella denitrificans isolate GC77
1 reaction.

reaction | equation | compartment | EC | gene rule | PMID
bio1 | 0.0079397 10-Formyltetrahydrofolate + 0.0079397 2-Demethylmenaquinone 8 + 0.0079397 5-Methyltetrahydrofolate + 0.0079397 acyl carrier protein + 0.0018061 Peptidoglycan polymer (n subunits) + 0.0079397 Adenosylcobalamin + 0.26756 L-alanine + 0.0079397 S-Adenosyl-L-methionine + 0.1934 L-arginine + 0.14833 L-asparagine + 0.14833 L-aspartate + 41.2914 ATP + 0.0079397 calcium(2+) + 0.0079397 Chloride + 0.0085871 cardiolipin (tetraoctadecanoyl, n-C18:0) + 0.0085871 cardiolipin (14-methyl-hexadecanoyl, anteiso-C17) + 0.0085871 cardiolipin (15-methyl-hexadecanoyl, iso-C17) + 0.0079397 CoA + 0.0079397 Co2+ + 0.025039 core oligosaccharide lipid A + 0.026124 CTP + 0.0079397 Cu2+ + 0.056954 L-cysteine + 0.0122 dATP + 0.014672 dCTP + 0.014672 dGTP + DNA replication + 0.02504 dTDP-L-rhamnose + 0.0122 dTTP + 0.0079397 FAD + 0.0079397 Fe2+ + 0.0079397 Fe3+ + 0.261 L-glutamine + 0.261 L-glutamate + 0.40933 Glycine + 0.0079397 Reduced glutathione + 0.042403 GTP + 41.257 H+ + 0.081948 L-histidine + 0.27043 L-isoleucine + 0.0079397 potassium + 0.02504 KDO(2)-lipid IV(A) with laurate + 0.34746 L-leucine + 0.3237 L-lysine + 0.1135 L-methionine + 0.0079397 magnesium + 0.0079397 Mn2+ + 0.0079397 Menaquinone 8 + 0.0079397 NAD+ + 0.0079397 NADP+ + 0.0085871 phosphatidylethanolamine (dioctadecanoyl, n-C18:0) + 0.0085871 Phosphatidylethanolamine (14-methyl-hexadecanoyl, anteiso-C17) + 0.0085871 Phosphatidylethanolamine (15-methyl-hexadecanoyl, iso-C17) + 0.0085871 Phosphatidylglycerol (dioctadecanoyl, n-C18:0) + 0.0085871 Phosphatidylglycerol (14-methyl-hexadecanoyl, anteiso-C17) + 0.0085871 Phosphatidylglycerol (15-methyl-hexadecanoyl, iso-C17) + 0.17619 L-phenylalanine + 0.0079397 Protoheme + 0.16103 L-proline + Protein biosynthesis + 0.0079397 Putrescine + 0.0079397 Pyridoxal 5-phosphate + 0.0079397 Ubiquinone-8 + 0.0079397 Riboflavin + RNA transcription + 0.21675 L-serine + 0.0079397 Siroheme + 0.0079397 sulfate + 0.0079397 Spermidine + 0.0079397 5,6,7,8-Tetrahydrofolate + 0.0079397 Thiamine diphosphate + 0.18684 L-threonine + 0.054496 L-tryptophan + 0.11104 L-tyrosine + 0.0018061 Undecaprenyl diphosphate + 0.028225 UTP + 0.30772 L-valine + 0.0079397 Zinc -> 0.0072242 Peptidoglycan polymer (n-1 subunits) + 41.257 ADP + 0.0079397 apoprotein + Produced biomass + 0.0079397 Cobinamide + 0.0079397 5,6-Dimethylbenzimidazole + 45.354 H2O + 41.2491 phosphate + 0.18489 Diphosphate | cytoplasm | - | - | -